One subsystem of Clostridioides_difficile_630_SEED_model (csbl/Jenior_CdifficileGENRE_2021), a genome-scale metabolic model of Clostridioides difficile 630: 3 reactions.
The model file names no subsystems; reactions are grouped by the subsystem or pathway that their identifiers have in BiGG, VMH, KEGG or MetaCyc, so a group may be only a fragment of its pathway.

- 5-Hydroxy-2-oxo-4-ureido-2,5-dihydro-1H-imidazole-5-carboxylate → CO2 + (R)-Allantoin in the cytosol_0. rxn04457, encoded by unknown gene.
- Triphosphate + Deoxyguanosine → H2O + dGTP in the cytosol_0. dGTP triphosphohydrolase (EC 3.1.5.1), encoded by unknown gene.
- 2 H+ + GMP + PPi → H2O + GTP in the cytosol_0. GTP diphosphohydrolase diphosphate forming (EC 3.6.1.19, 3.6.1.8), encoded by unknown gene.

Subsystem: Purine metabolism